AGORA2 Campylobacter jejuni subsp jejuni 1997 11: Thiamine metabolism
Organism: Campylobacter jejuni subsp jejuni 1997 11
10 reactions and 13 genes.

1. 4-amino-5-hydroxymethyl-2-methylpyrimidine synthetase
   5-amino-1-(5-phospho-D-ribosyl)imidazole + Water → 4-Amino-5-hydroxymethyl-2-methylpyrimidine + glycolaldehyde + 0.5 O2 + hydrogenphosphate  (cytosol)
   Genes: CJE23_RS05420

2. hydroxymethylpyrimidine kinase (ATP), EC 2.7.1.49
   4-Amino-5-hydroxymethyl-2-methylpyrimidine + ATP → 4-Amino-2-methyl-5-phosphomethylpyrimidine + ADP + proton  (cytosol)
   Genes: CJE23_RS05190

3. phosphomethylpyrimidine kinase, EC 2.7.4.7
   4-Amino-2-methyl-5-phosphomethylpyrimidine + ATP → 2-Methyl-4-amino-5-hydroxymethylpyrimidine diphosphate + ADP  (cytosol)
   Genes: 889225.3.596_18.peg

4. thiamine-phosphate diphosphorylase, EC 2.5.1.3
   2-Methyl-4-amino-5-hydroxymethylpyrimidine diphosphate + 4-Methyl-5-(2-phosphoethyl)-thiazole + proton → Diphosphate + Thiamin monophosphate  (cytosol)
   Genes: CJE23_RS05185

5. thiamine-phosphate kinase, EC 2.7.4.16
   ATP + Thiamin monophosphate → ADP + Thiamine diphosphate  (cytosol)
   Genes: CJE23_RS07270 or WP_002856233.1

6. Thiamine-phosphate diphosphorylase
   2-Methyl-4-amino-5-hydroxymethylpyrimidine diphosphate + 4-Methyl-5-[2-(phosphonooxy)ethyl]-1,3-thiazole-2-carboxylate + 2 proton ⇌ Carbon dioxide + Diphosphate + Thiamin monophosphate  (cytosol)
   Genes: 889225.3.597_5.peg

7. 4-amino-2-methyl-5-phosphomethylpyrimidine synthetase
   5-amino-1-(5-phospho-D-ribosyl)imidazole + Water + Nicotinamide adenine dinucleotide → 4-Amino-2-methyl-5-phosphomethylpyrimidine + 2 Formate + 3 proton + Nicotinamide adenine dinucleotide - reduced  (cytosol)

8. 4-amino-2-methyl-5-phosphomethylpyrimidine synthetase
   5-amino-1-(5-phospho-D-ribosyl)imidazole + S-Adenosyl-L-methionine → 4-Amino-2-methyl-5-phosphomethylpyrimidine + carbon monoxide + 5-Deoxyadenosine + Formate + 2 proton + L-methionine  (cytosol)
   Genes: 889225.3.551_16.peg

9. Thiazole synthase
   1-deoxy-D-xylulose 5-phosphate + Iminoglycine + Thiocarboxy-[ThiS protein] ⇌ 2-[(2R,5Z)-2-Carboxy-4-methylthiazol-5(2H)-ylidene]ethyl phosphate + 2 Water + proton + [ThiS protein]  (cytosol)
   Genes: 889225.3.935.peg

10. thiazole phosphate synthesis
   ATP + L-cysteine + 1-deoxy-D-xylulose 5-phosphate + L-tyrosine → 4-Hydroxy-benzyl alcohol + 4-Methyl-5-(2-phosphoethyl)-thiazole + L-alanine + AMP + Carbon dioxide + Water + proton + Diphosphate  (cytosol)
   Genes: CJE23_RS03490 and CJE23_RS03480 and unknown gene and CJE23_RS06200 and unknown gene and CJE23_RS03485